One subsystem of Lactobacillus rhamnosus LOCK900 (Tjmoutinho/Lactobacillus), a genome-scale metabolic model of Lacticaseibacillus rhamnosus: 18 reactions and 26 genes.
The model file names no subsystems; reactions are grouped by the subsystem or pathway that their identifiers have in BiGG, VMH, KEGG or MetaCyc, so a group may be only a fragment of its pathway.

1. beta-D-Glucose:NAD+ 1-oxoreductase, EC 1.1.1.118, 1.1.1.47
   NAD + beta-D-Glucose <=> NADH + H+ + Gluconolactone  (cytosol)
   Genes: 1316933_._3_._peg_._2103 or 1316933_._3_._peg_._2103

2. beta-D-Glucose:NADP+ 1-oxoreductase, EC 1.1.1.119, 1.1.1.47
   NADP + beta-D-Glucose <=> NADPH + H+ + Gluconolactone  (cytosol)
   Genes: 1316933_._3_._peg_._2103 or 1316933_._3_._peg_._2103

3. ATP:D-ribose 5-phosphotransferase, EC 2.7.1.15
   ATP + D-Ribose <=> ADP + H+ + ribose-5-phosphate  (cytosol)
   Genes: 1316933_._3_._peg_._358

4. ATP:D-ribose-5-phosphate diphosphotransferase, EC 2.7.6.1
   ATP + ribose-5-phosphate <=> AMP + H+ + PRPP  (cytosol)
   Genes: 1316933_._3_._peg_._2500 or 1316933_._3_._peg_._2819

5. D-Ribose 1,5-phosphomutase, EC 5.4.2.2, 5.4.2.7
   Ribose 1-phosphate <=> ribose-5-phosphate  (cytosol)
   Genes: (1316933_._3_._peg_._2275 or 1316933_._3_._peg_._296) or 1316933_._3_._peg_._875

6. ATP:2-dehydro-3-deoxy-D-gluconate 6-phosphotransferase, EC 2.7.1.178, 2.7.1.45
   ATP + 2-keto-3-deoxygluconate <=> ADP + H+ + 2-Keto-3-deoxy-6-phosphogluconate  (cytosol)
   Genes: 1316933_._3_._peg_._350 or 1316933_._3_._peg_._624

7. 2-dehydro-3-deoxy-D-gluconate-6-phosphate D-glyceraldehyde-3-phosphate-lyase, EC 4.1.2.-, 4.1.2.14
   2-Keto-3-deoxy-6-phosphogluconate <=> Pyruvate + Glyceraldehyde3-phosphate  (cytosol)
   Genes: (1316933_._3_._peg_._2635 or 1316933_._3_._peg_._2636 or 1316933_._3_._peg_._48 or 1316933_._3_._peg_._56) and (1316933_._3_._peg_._2635 or 1316933_._3_._peg_._48)

8. sedoheptulose-7-phosphate:D-glyceraldehyde-3-phosphate glyceronetransferase, EC 2.2.1.2
   Glyceraldehyde3-phosphate + Sedoheptulose7-phosphate <=> D-fructose-6-phosphate + D-Erythrose4-phosphate  (cytosol)
   Genes: 1316933_._3_._peg_._2661

9. 2-deoxy-D-ribose-5-phosphate acetaldehyde-lyase (D-glyceraldehyde-3-phosphate-forming), EC 4.1.2.4
   deoxyribose-5-phosphate <=> Acetaldehyde + Glyceraldehyde3-phosphate  (cytosol)
   Genes: 1316933_._3_._peg_._295 or 1316933_._3_._peg_._8

10. ATP:(R)-glycerate 2-phosphotransferase, EC 2.7.1.-, 2.7.1.165, 2.7.1.31
   ATP + Glycerate <=> ADP + H+ + 2-Phospho-D-glycerate  (cytosol)
   Genes: 1316933_._3_._peg_._540

11. 2-Deoxy-D-ribose 1-phosphate 1,5-phosphomutase, EC 5.4.2.7
   deoxyribose-1-phosphate <=> deoxyribose-5-phosphate  (cytosol)
   Genes: 1316933_._3_._peg_._2275 or 1316933_._3_._peg_._296

12. Deoxyribokinase, EC 2.7.1.15
   ADP + H+ + deoxyribose-5-phosphate <=> ATP + Thyminose  (cytosol)
   Genes: 1316933_._3_._peg_._358

13. ATP:D-Gluconate 6-phosphotransferase, EC 2.7.1.12
   ATP + GLCN <=> ADP + H+ + 6-Phospho-D-gluconate  (cytosol)
   Genes: 1316933_._3_._peg_._261 or 1316933_._3_._peg_._261

14. 6-Phospho-D-gluconate:NADP+ 2-oxidoreductase (decarboxylating), EC 1.1.1.351, 1.1.1.44
   NADP + 6-Phospho-D-gluconate => NADPH + CO2 + D-Ribulose5-phosphate  (cytosol)
   Genes: 1316933_._3_._peg_._1634 or 1316933_._3_._peg_._259

15. D-Ribulose-5-phosphate 3-epimerase, EC 5.1.3.1
   D-Ribulose5-phosphate <=> D-Xylulose5-phosphate  (cytosol)
   Genes: 1316933_._3_._peg_._1573 or (1316933_._3_._peg_._1944 or 1316933_._3_._peg_._92)

16. D-Xylulose 5-phosphate D-glyceraldehyde-3-phosphate-lyase (adding phosphate; acetyl-phosphate-forming), EC 4.1.2.22, 4.1.2.9
   Phosphate + D-Xylulose5-phosphate => H2O + Glyceraldehyde3-phosphate + Acetylphosphate  (cytosol)
   Genes: 1316933_._3_._peg_._187

17. beta-D-Glucose-6-phosphate:NADP+ 1-oxoreductase, EC 1.1.1.49
   NADP + beta-D-Glucose 6-phosphate <=> NADPH + H+ + 6-phospho-D-glucono-1-5-lactone  (cytosol)
   Genes: 1316933_._3_._peg_._702

18. 6-Phospho-D-glucono-1,5-lactone lactonohydrolase, EC 3.1.1.31
   H2O + 6-phospho-D-glucono-1-5-lactone => H+ + 6-Phospho-D-gluconate  (cytosol)
   Genes: 1316933_._3_._peg_._795

Subsystem: Pentose phosphate pathway